Vitamins and Cofactor Biosynthesis in an organism or community that the file does not name
Subsystem of Model Exported from COBRA Toolbox (computer-aided-biotech/iMN22HE), a genome-scale metabolic model of an organism or community that the file does not name. It holds 9 reactions and 7 genes.
The model file names no subsystems; reactions are grouped by the subsystem or pathway that their identifiers have in BiGG, VMH, KEGG or MetaCyc, so a group may be only a fragment of its pathway.

- adenosyl-cobyric acid + 1-Aminopropan-2-ol + ATP <-> Adenosyl cobinamide + ADP + H+ + Phosphate in the cytosol. adenosylcobyric acid:(R)-1-aminopropan-2-ol ligase (ADP-forming) (EC 6.3.1.10), encoded by G_ANME2D_RS03935.
- adenosyl-cobyric acid + D-1-Aminopropan-2-ol O-phosphate + ATP -> Adenosyl cobinamide phosphate + ADP + H+ + Phosphate in the cytosol. adenosylcobinamide phosphate synthase (EC 6.3.1.10), encoded by G_ANME2D_RS03935.
- S-Adenosyl-L-methionine + cobalt-precorrin 4 -> S-Adenosyl-L-homocysteine + cobalt-precorrin 5 + H+ in the cytosol. precorrin 4 C11 methyltransferase (EC 2.1.1.133), encoded by G_ANME2D_RS08835.
- S-Adenosyl-L-methionine + cobalt-precorrin 5 + H2O -> Acetaldehyde + S-Adenosyl-L-homocysteine + cobalt-precorrin 6 + 2 H+ in the cytosol. precorrin 5 C1 methyltransferase (EC 2.1.1.-), no gene assigned.
- 2 S-Adenosyl-L-methionine + cobalt-dihydro-precorrin 6 -> 2 S-Adenosyl-L-homocysteine + CO2 + cobalt-precorrin 8 + 2 H+ in the cytosol. precorrin 6Y C5 15 methyltransferase decarboxylating (EC 2.1.1.132), encoded by G_ANME2D_RS08830.
- cobalt-precorrin 8 + H+ <-> Cobyrinate in the cytosol. precorrin 8X methylmutase (EC 5.4.99.60), encoded by G_ANME2D_RS08850.
- 2 ATP + Cobyrinate + 2 L-Glutamine + H2O -> 2 ADP + Cob(II)yrinate a,c diamide + 2 L-Glutamate + H+ + Diphosphate in the cytosol. Cob II yrinate a c diamide synthase glutamine hydrolysing (EC 6.3.5.11), encoded by G_ANME2D_RS10200 or G_ANME2D_RS11335.
- 2 Cob(II)yrinate a,c diamide + NADH -> 2 Cob(I)yrinate a,c diamide + H+ + NAD+ in the cytosol. cob II yrinic acid a c diamide reductase (EC 1.16.8.1), encoded by G_ANME2D_RS11340.
- Co2+ + sirohydrochlorin -> cobalt-precorrin 2 + 2 H+ in the cytosol. sirohydrochlorin cobaltochelatase (EC 4.99.1.3), no gene assigned.

Genes: G_ANME2D_RS03935, G_ANME2D_RS08835, G_ANME2D_RS08830, G_ANME2D_RS08850, G_ANME2D_RS11340, G_ANME2D_RS10200, G_ANME2D_RS11335